MetaCyc:5-deoxystrigol biosynthesis in an organism or community that the file does not name
Subsystem of Model Exported from COBRA Toolbox (emilpaulitz/PCM), a genome-scale metabolic model of an organism or community that the file does not name. It holds 6 reactions and 3 genes.

- beta-Carotene + 136.574 prot_Q7XA78 => 9-cis-beta-Carotene in the chloroplast. beta-carotene 9-cis-all-trans isomerase (EC 5.2.1.14), encoded by At1g03055. Rhea 34455, 34456; KEGG R10282; MetaNetX MNXR113639.
- 9-cis-beta-Carotene + 136.574 prot_Q7XA78 => beta-Carotene in the chloroplast. beta-carotene 9-cis-all-trans isomerase (reversible) (EC 5.2.1.14), encoded by At1g03055. Rhea 34455, 34456; KEGG R10282; MetaNetX MNXR113639.
- O2, oxygen + 9-cis-beta-Carotene + 3.75721 prot_Q7XJM2 => beta-Ionone + 9-cis-10'-Apo-beta-carotenal in the chloroplast. 9-cis-beta-carotene:O2 oxidoreductase (9',10'-cleaving) (EC 1.13.11.68), encoded by At2g44990. Rhea 34399, 34400; KEGG R10557; MetaNetX MNXR113887.
- beta-Ionone + 9-cis-10'-Apo-beta-carotenal + 2.85794 prot_Q7XJM2 => O2, oxygen + 9-cis-beta-Carotene in the chloroplast. 9-cis-beta-carotene:O2 oxidoreductase (9',10'-cleaving) (reversible) (EC 1.13.11.68), encoded by At2g44990. Rhea 34399, 34400; KEGG R10557; MetaNetX MNXR113887.
- 2 O2, oxygen + 9-cis-10'-Apo-beta-carotenal + 1.38154 prot_Q8VY26 => Carlactone + (2E,4E,6E)-7-Hydroxy-4-methylhepta-2,4,6-trienal in the chloroplast. 9-cis-10'-apo-beta-carotenal:O2 oxidoreductase (14,15-cleaving, carlactone-forming) (EC 1.13.11.69), encoded by At4g32810. Rhea 34403, 34404; KEGG R10558; MetaNetX MNXR196378.
- Carlactone + (2E,4E,6E)-7-Hydroxy-4-methylhepta-2,4,6-trienal + 2.99764 prot_Q8VY26 => 2 O2, oxygen + 9-cis-10'-Apo-beta-carotenal in the chloroplast. 9-cis-10'-apo-beta-carotenal:O2 oxidoreductase (14,15-cleaving, carlactone-forming) (reversible) (EC 1.13.11.69), encoded by At4g32810. Rhea 34403, 34404; KEGG R10558; MetaNetX MNXR196378.

Genes: At1g03055, At2g44990, At4g32810